Glyoxylate and dicarboxylate metabolism in Staphylococcus aureus subsp aureus 21202
Subsystem of AGORA2 Staphylococcus aureus subsp aureus 21202, a genome-scale metabolic model of Staphylococcus aureus subsp aureus 21202, version 2.01. It holds 7 reactions and 9 genes.

reaction | equation | compartment | EC | gene rule | PMID
Formate Dehydrogenase | Formate + NAD+ → CO2 + NADH | cytosol | 1.2.1.2 | SA21202_RS07100 or SA21202_RS09370 or SA21202_RS06225 | -
Glycoaldehyde:CO2 ligase | CO2 + glycolaldehyde → H+ + 3-hydroxypyruvate | cytosol | 4.1.1.40 | - | -
glu-L[c]:ferredoxin oxidoreductase (transaminating) | Oxidized ferredoxin + 2 L-glutamate ⇌ 2-Oxoglutarate + Reduced ferredoxin + L-glutamine | cytosol | 1.4.7.1 | 904732.3.145_5.peg | -
Glyoxylate Oxidase | glyoxylate + H2O + NAD+ → 2 H+ + NADH + oxalate(2-) | cytosol | - | SA21202_RS08110 or SA21202_RS12135 | -
Glycolate dehydrogenase (NAD) | glyoxylate + H+ + NADH → glycolate + NAD+ | cytosol | 1.1.1.26 | (SA21202_RS11790 or SA21202_RS06115) and (SA21202_RS11790 or SA21202_RS06115) | -
Glycolate Dehydrogenase (NADP) | glyoxylate + H+ + NADPH → glycolate + NADP+ | cytosol | 1.1.1.79 | (SA21202_RS11790 or SA21202_RS06115) and (SA21202_RS06115 or SA21202_RS11790) | -
Phosphoglycolate Phosphatase | 2-phosphonatoglycolate(3-) + H2O → glycolate + phosphate | cytosol | 3.1.3.18 | SA21202_RS07160 | -

Genes: SA21202_RS07100, SA21202_RS09370, SA21202_RS06225, 904732.3.145_5.peg, SA21202_RS08110, SA21202_RS12135, SA21202_RS11790, SA21202_RS06115, SA21202_RS07160